2-Oxocarboxylic acid metabolism - Bacteroides eggerthii
KEGG pathway beg01210
Organism: Bacteroides eggerthii (Prokaryotes > Bacteria > Bacteroidota > Bacteroides)
Derived from the reference map by orthology, which does not show that the pathway is active here.
Class: Pathway map

## Valine/isoleucine biosynthesis, pyruvate => valine / 2-oxobutanoate => isoleucine (module M00019, complete in this genome)
1) Pyruvate => (S)-2-Acetolactate. (S)-2-Acetolactate + CO2 <=> 2 Pyruvate (R00226, EC 2.2.1.6). Catalysed by acetolactate synthase I/II/III large subunit: ilvG (INE88_00981); acetolactate synthase I/III small subunit: ilvH (INE88_00980).
2) (S)-2-Acetolactate <=> 3-Hydroxy-3-methyl-2-oxobutanoic acid (R05071, EC 1.1.1.86). Catalysed by ketol-acid reductoisomerase: INE88_00978.
3) 3-Hydroxy-3-methyl-2-oxobutanoic acid => (R)-2,3-Dihydroxy-3-methylbutanoate. (R)-2,3-Dihydroxy-3-methylbutanoate + NADP+ <=> 3-Hydroxy-3-methyl-2-oxobutanoic acid + NADPH + H+ (R04440, EC 1.1.1.86). Catalysed by ketol-acid reductoisomerase: INE88_00978.
- Alternative to steps 2-3: (S)-2-Acetolactate => (R)-2,3-Dihydroxy-3-methylbutanoate. (R)-2,3-Dihydroxy-3-methylbutanoate + NADP+ <=> (S)-2-Acetolactate + NADPH + H+ (R04439, EC 1.1.1.86). Catalysed by ketol-acid reductoisomerase: INE88_00978.
4) (R)-2,3-Dihydroxy-3-methylbutanoate => 3-Methyl-2-oxobutanoic acid. (R)-2,3-Dihydroxy-3-methylbutanoate <=> 3-Methyl-2-oxobutanoic acid + H2O (R04441, EC 4.2.1.9). Catalysed by dihydroxy-acid dehydratase: ilvD (INE88_00982).
5) 3-Methyl-2-oxobutanoic acid <=> L-Valine. L-Valine + 2-Oxoglutarate <=> 3-Methyl-2-oxobutanoic acid + L-Glutamate (R01214, EC 2.6.1.42). Catalysed by branched-chain amino acid aminotransferase: ilvE (INE88_01254).
6) New starting compound: 2-Oxobutanoate => (S)-2-Aceto-2-hydroxybutanoate. Pyruvate + 2-Oxobutanoate <=> (S)-2-Aceto-2-hydroxybutanoate + CO2 (R08648, EC 2.2.1.6). Catalysed by acetolactate synthase I/II/III large subunit: ilvG; acetolactate synthase I/III small subunit: ilvH.
7) (S)-2-Aceto-2-hydroxybutanoate <=> (R)-3-Hydroxy-3-methyl-2-oxopentanoate (R05069, EC 1.1.1.86). Catalysed by ketol-acid reductoisomerase: INE88_00978.
8) (R)-3-Hydroxy-3-methyl-2-oxopentanoate => (R)-2,3-Dihydroxy-3-methylpentanoate. (R)-2,3-Dihydroxy-3-methylpentanoate + NADP+ <=> (R)-3-Hydroxy-3-methyl-2-oxopentanoate + NADPH + H+ (R05068, EC 1.1.1.86). Catalysed by ketol-acid reductoisomerase: INE88_00978.
9) (R)-2,3-Dihydroxy-3-methylpentanoate => (S)-3-Methyl-2-oxopentanoic acid. (R)-2,3-Dihydroxy-3-methylpentanoate <=> (S)-3-Methyl-2-oxopentanoic acid + H2O (R05070, EC 4.2.1.9). Catalysed by dihydroxy-acid dehydratase: ilvD.
10) (S)-3-Methyl-2-oxopentanoic acid <=> L-Isoleucine. L-Isoleucine + 2-Oxoglutarate <=> (S)-3-Methyl-2-oxopentanoic acid + L-Glutamate (R02199, EC 2.6.1.42). Catalysed by branched-chain amino acid aminotransferase: ilvE.

## Citrate cycle, first carbon oxidation, oxaloacetate => 2-oxoglutarate (module M00010, complete in this genome)
1) Oxaloacetate + Acetyl-CoA => Citrate. Citrate + CoA <=> Acetyl-CoA + H2O + Oxaloacetate (R00351, EC 2.3.3.5). Catalysed by 2-methylcitrate synthase: INE88_00974.
2) Citrate => Isocitrate. Citrate <=> cis-Aconitate + H2O (R01325, EC 4.2.1.3). Catalysed by aconitate hydratase A / 2-methylisocitrate dehydratase: acnD (INE88_00976). Then: Isocitrate <=> cis-Aconitate + H2O (R01900, EC 4.2.1.3). Catalysed by aconitate hydratase A / 2-methylisocitrate dehydratase: acnD. Alternatively: Citrate <=> Isocitrate (R01324, EC 4.2.1.3). Catalysed by aconitate hydratase A / 2-methylisocitrate dehydratase: acnD.
3) Isocitrate => 2-Oxoglutarate. Isocitrate + NADP+ <=> Oxalosuccinate + NADPH + H+ (R01899, EC 1.1.1.42). Catalysed by isocitrate dehydrogenase: icd (INE88_00975). Then: Oxalosuccinate <=> 2-Oxoglutarate + CO2 (R00268, EC 1.1.1.42). Catalysed by isocitrate dehydrogenase: icd. Alternatively: Isocitrate + NADP+ <=> 2-Oxoglutarate + CO2 + NADPH + H+ (R00267, EC 1.1.1.42). Catalysed by isocitrate dehydrogenase: icd.

## Isoleucine biosynthesis, pyruvate => 2-oxobutanoate (module M00535, complete in this genome)
1) Pyruvate => (R)-2-Methylmalate. Acetyl-CoA + Pyruvate + H2O <=> (R)-2-Methylmalate + CoA (R07399, EC 2.3.3.21). Catalysed by (R)-citramalate synthase: leuA_1 (INE88_00725).
2) (R)-2-Methylmalate => 2-Methylmaleate. (R)-2-Methylmalate <=> 2-Methylmaleate + H2O (R03896, EC 4.2.1.35). Catalysed by 3-isopropylmalate/(R)-2-methylmalate dehydratase large subunit: leuC (INE88_00727); 3-isopropylmalate/(R)-2-methylmalate dehydratase small subunit: leuD1 (INE88_00726).
3) 2-Methylmaleate => D-erythro-3-Methylmalate. 2-Methylmaleate + H2O <=> D-erythro-3-Methylmalate (R03898, EC 4.2.1.35). Catalysed by 3-isopropylmalate/(R)-2-methylmalate dehydratase large subunit: leuC; 3-isopropylmalate/(R)-2-methylmalate dehydratase small subunit: leuD1.
4) D-erythro-3-Methylmalate => 2-Oxobutanoate. 2-Oxobutanoate + CO2 + NADH + H+ <=> D-erythro-3-Methylmalate + NAD+ (R00994, EC 1.1.1.85). Catalysed by 3-isopropylmalate dehydrogenase: leuB (INE88_00723).

## Leucine biosynthesis, 2-oxoisovalerate => 2-oxoisocaproate (module M00432, complete in this genome)
1) 3-Methyl-2-oxobutanoic acid + Acetyl-CoA => alpha-Isopropylmalate. alpha-Isopropylmalate + CoA <=> Acetyl-CoA + 3-Methyl-2-oxobutanoic acid + H2O (R01213, EC 2.3.3.13). Catalysed by 2-isopropylmalate synthase: leuA_2 (INE88_00728).
2) alpha-Isopropylmalate => (2R,3S)-3-Isopropylmalate. alpha-Isopropylmalate <=> 2-Isopropylmaleate + H2O (R03968, EC 4.2.1.33). Catalysed by 3-isopropylmalate/(R)-2-methylmalate dehydratase large subunit: leuC; 3-isopropylmalate/(R)-2-methylmalate dehydratase small subunit: leuD1. Then: (2R,3S)-3-Isopropylmalate <=> 2-Isopropylmaleate + H2O (R04001, EC 4.2.1.33). Catalysed by 3-isopropylmalate/(R)-2-methylmalate dehydratase large subunit: leuC; 3-isopropylmalate/(R)-2-methylmalate dehydratase small subunit: leuD1.
3) (2R,3S)-3-Isopropylmalate => 4-Methyl-2-oxopentanoate. (2R,3S)-3-Isopropylmalate + NAD+ <=> (2S)-2-Isopropyl-3-oxosuccinate + NADH + H+ (R04426, EC 1.1.1.85). Catalysed by 3-isopropylmalate dehydrogenase: leuB. Then: 4-Methyl-2-oxopentanoate + CO2 <=> (2S)-2-Isopropyl-3-oxosuccinate (R01652). Non-enzymatic.

## Pyruvate oxidation, pyruvate => acetyl-CoA (module M00307, complete in this genome)
1) Pyruvate + Thiamin diphosphate => 2-(alpha-Hydroxyethyl)thiamine diphosphate. Pyruvate + Thiamin diphosphate <=> 2-(alpha-Hydroxyethyl)thiamine diphosphate + CO2 (R00014, EC 2.2.1.6). Catalysed by acetolactate synthase I/II/III large subunit: ilvG; acetolactate synthase I/III small subunit: ilvH.
2) 2-(alpha-Hydroxyethyl)thiamine diphosphate + Enzyme N6-(lipoyl)lysine => [Dihydrolipoyllysine-residue acetyltransferase] S-acetyldihydrolipoyllysine + Thiamin diphosphate. Reaction R03270. No gene is listed for this step.
3) [Dihydrolipoyllysine-residue acetyltransferase] S-acetyldihydrolipoyllysine => Acetyl-CoA + Enzyme N6-(dihydrolipoyl)lysine. Reaction R02569. No gene is listed for this step.
- Alternative to steps 1-3: Pyruvate => Acetyl-CoA. Pyruvate + CoA + NAD+ <=> Acetyl-CoA + CO2 + NADH + H+ (R00209, EC 1.2.1.104). Catalysed by dihydrolipoyl dehydrogenase: pdhD (INE88_01777), lpd (INE88_02205). Alternatively: 2 Reduced ferredoxin + Acetyl-CoA + CO2 + 2 H+ <=> 2 Oxidized ferredoxin + Pyruvate + CoA (R01196, EC 1.2.7.1, 1.2.7.11). Catalysed by 2-oxoglutarate/2-oxoacid ferredoxin oxidoreductase subunit alpha: korA_1 (INE88_01951), korA_2 (INE88_03173); 2-oxoglutarate/2-oxoacid ferredoxin oxidoreductase subunit beta: korB_1 (INE88_01950), korB_2 (INE88_03171); pyruvate-ferredoxin/flavodoxin oxidoreductase: INE88_00698. Alternatively: Pyruvate + CoA + Oxidized flavodoxin <=> Acetyl-CoA + CO2 + Reduced flavodoxin (R10866, EC 1.2.8.1). Catalysed by pyruvate-ferredoxin/flavodoxin oxidoreductase: INE88_00698.
4) Enzyme N6-(dihydrolipoyl)lysine => Enzyme N6-(lipoyl)lysine. Enzyme N6-(dihydrolipoyl)lysine + NAD+ <=> Enzyme N6-(lipoyl)lysine + NADH + H+ (R07618, EC 1.8.1.4). Catalysed by dihydrolipoyl dehydrogenase: pdhD, lpd.

## Ornithine biosynthesis, glutamate => ornithine (module M00028, partly present)
1) L-Glutamate => N-Acetyl-L-glutamate. Reaction R00259. No gene is listed for this step.
2) N-Acetyl-L-glutamate => N-Acetyl-L-glutamate 5-phosphate. ATP + N-Acetyl-L-glutamate <=> ADP + N-Acetyl-L-glutamate 5-phosphate (R02649, EC 2.7.2.8). Catalysed by acetylglutamate kinase: argB (INE88_01656).
3) N-Acetyl-L-glutamate 5-phosphate => N-Acetyl-L-glutamate 5-semialdehyde. N-Acetyl-L-glutamate 5-semialdehyde + Orthophosphate + NADP+ <=> N-Acetyl-L-glutamate 5-phosphate + NADPH + H+ (R03443, EC 1.2.1.38). Catalysed by N-acetyl-gamma-glutamyl-phosphate reductase: argC (INE88_01393).
4) N-Acetyl-L-glutamate 5-semialdehyde => N-Acetylornithine. N-Acetylornithine + 2-Oxoglutarate <=> N-Acetyl-L-glutamate 5-semialdehyde + L-Glutamate (R02283, EC 2.6.1.11). Catalysed by acetylornithine/N-succinyldiaminopimelate aminotransferase: lysJ (INE88_01395).
5) N-Acetylornithine => L-Ornithine. N-Acetylornithine + H2O <=> Acetate + L-Ornithine (R00669, EC 3.5.1.16). Catalysed by acetylornithine deacetylase: dapE (INE88_01592).

## Further reactions
- L-Aspartate => 4-Phospho-L-aspartate. ATP + L-Aspartate <=> ADP + 4-Phospho-L-aspartate (R00480, EC 2.7.2.4). Catalysed by aspartate kinase: lysC (INE88_00174).
- 4-Phospho-L-aspartate => L-Aspartate 4-semialdehyde. L-Aspartate 4-semialdehyde + Orthophosphate + NADP+ <=> 4-Phospho-L-aspartate + NADPH + H+ (R02291, EC 1.2.1.11). Catalysed by aspartate-semialdehyde dehydrogenase: asd_2 (INE88_01531).
- Links 2-Oxoglutarate + L-Phenylalanine and L-Glutamate + Phenylpyruvate. L-Phenylalanine + 2-Oxoglutarate <=> Phenylpyruvate + L-Glutamate (R00694, EC 2.6.1.1). Catalysed by aspartate aminotransferase: INE88_01315, aspC (INE88_04151).
- Links 2-Oxoglutarate + L-Tyrosine and L-Glutamate + 3-(4-Hydroxyphenyl)pyruvate. L-Tyrosine + 2-Oxoglutarate <=> 3-(4-Hydroxyphenyl)pyruvate + L-Glutamate (R00734, EC 2.6.1.1). Catalysed by aspartate aminotransferase: INE88_01315, aspC.
- 2-Oxoglutarate => Succinyl-CoA. 2 Reduced ferredoxin + Succinyl-CoA + CO2 + 2 H+ <=> 2 Oxidized ferredoxin + 2-Oxoglutarate + CoA (R01197, EC 1.2.7.11, 1.2.7.3). Catalysed by 2-oxoglutarate/2-oxoacid ferredoxin oxidoreductase subunit alpha: korA_1, korA_2; 2-oxoglutarate/2-oxoacid ferredoxin oxidoreductase subunit beta: korB_1, korB_2; 2-oxoglutarate ferredoxin oxidoreductase subunit delta: rsxB (INE88_03174); 2-oxoglutarate ferredoxin oxidoreductase subunit gamma: porC (INE88_03170).
- 2-Oxoglutarate => Succinyl-CoA. 2-Oxoglutarate + CoA + NAD+ <=> Succinyl-CoA + CO2 + NADH + H+ (R08549, EC 1.2.1.105). Catalysed by dihydrolipoyl dehydrogenase: pdhD, lpd; 2-oxoglutarate dehydrogenase E2 component (dihydrolipoamide succinyltransferase): pdhC (INE88_02207).
- 2-Oxoadipate => Glutaryl-CoA. 2-Oxoadipate + CoA + NAD+ <=> Glutaryl-CoA + CO2 + NADH + H+ (R01933, EC 1.2.1.-). Catalysed by dihydrolipoyl dehydrogenase: pdhD, lpd; 2-oxoglutarate dehydrogenase E2 component (dihydrolipoamide succinyltransferase): pdhC.
- 3-Methyl-2-oxobutanoic acid => 2-Methylpropanoyl-CoA. 3-Methyl-2-oxobutanoic acid + CoA + NAD+ <=> 2-Methylpropanoyl-CoA + CO2 + NADH + H+ (R01210, EC 1.2.1.25). Catalysed by dihydrolipoyl dehydrogenase: pdhD, lpd; 2-oxoisovalerate dehydrogenase E1 component: INE88_02208.
- 2-Oxobutanoate <=> (S)-2-Aminobutanoate. (S)-2-Aminobutanoate + 2-Oxoglutarate <=> 2-Oxobutanoate + L-Glutamate (R10991, EC 2.6.1.42). Catalysed by branched-chain amino acid aminotransferase: ilvE.
- (S)-3-Methyl-2-oxopentanoic acid => (S)-2-Methylbutanoyl-CoA. (S)-3-Methyl-2-oxopentanoic acid + CoA + NAD+ <=> (S)-2-Methylbutanoyl-CoA + CO2 + NADH + H+ (R03171, EC 1.2.1.25). Catalysed by dihydrolipoyl dehydrogenase: pdhD, lpd; 2-oxoisovalerate dehydrogenase E1 component: INE88_02208.
- Oxaloacetate <=> L-Aspartate. L-Aspartate + 2-Oxoglutarate <=> Oxaloacetate + L-Glutamate (R00355, EC 2.6.1.1). Catalysed by aspartate aminotransferase: INE88_01315, aspC.
- alpha-Isopropylmalate => (2R,3S)-3-Isopropylmalate. (2R,3S)-3-Isopropylmalate <=> alpha-Isopropylmalate (R10170, EC 4.2.1.33). Catalysed by 3-isopropylmalate/(R)-2-methylmalate dehydratase large subunit: leuC; 3-isopropylmalate/(R)-2-methylmalate dehydratase small subunit: leuD1.
- (2R,3S)-3-Isopropylmalate => 4-Methyl-2-oxopentanoate. (2R,3S)-3-Isopropylmalate + NAD+ <=> 4-Methyl-2-oxopentanoate + CO2 + NADH + H+ (R10052, EC 1.1.1.85). Catalysed by 3-isopropylmalate dehydrogenase: leuB.
- 4-Methyl-2-oxopentanoate <=> L-Leucine. L-Leucine + 2-Oxoglutarate <=> 4-Methyl-2-oxopentanoate + L-Glutamate (R01090, EC 2.6.1.42). Catalysed by branched-chain amino acid aminotransferase: ilvE.
- 4-Methyl-2-oxopentanoate => 3-Methylbutanoyl-CoA. 4-Methyl-2-oxopentanoate + CoA + NAD+ <=> 3-Methylbutanoyl-CoA + CO2 + NADH + H+ (R01651, EC 1.2.1.25). Catalysed by dihydrolipoyl dehydrogenase: pdhD, lpd; 2-oxoisovalerate dehydrogenase E1 component: INE88_02208.
- 2-(2'-Methylthio)ethylmalic acid <=> 3-(2'-Methylthio)ethylmalic acid (R08620, EC 4.2.1.170). Catalysed by 3-isopropylmalate/(R)-2-methylmalate dehydratase large subunit: leuC.
- Links 2-Oxo-5-methylthiopentanoic acid and Homomethionine. 2-Oxo-5-methylthiopentanoic acid + L-Amino acid <=> Homomethionine + 2-Oxo acid (R08622, EC 2.6.1.-). Catalysed by branched-chain amino acid aminotransferase: ilvE.
- 2-(3'-Methylthio)propylmalic acid <=> 3-(3'-Methylthio)propylmalic acid (R08624, EC 4.2.1.170). Catalysed by 3-isopropylmalate/(R)-2-methylmalate dehydratase large subunit: leuC.
- Links 2-Oxo-6-methylthiohexanoic acid and Dihomomethionine. 2-Oxo-6-methylthiohexanoic acid + L-Amino acid <=> Dihomomethionine + 2-Oxo acid (R08626, EC 2.6.1.-). Catalysed by branched-chain amino acid aminotransferase: ilvE.
- 2-(4'-Methylthio)butylmalic acid <=> 3-(4'-Methylthio)butylmalic acid (R08628, EC 4.2.1.170). Catalysed by 3-isopropylmalate/(R)-2-methylmalate dehydratase large subunit: leuC.
- 2-(5'-Methylthio)pentylmalic acid <=> 3-(5'-Methylthio)pentylmalic acid (R08634, EC 4.2.1.170). Catalysed by 3-isopropylmalate/(R)-2-methylmalate dehydratase large subunit: leuC.
- 2-(6'-Methylthio)hexylmalic acid <=> 3-(6'-Methylthio)hexylmalic acid (R08641, EC 4.2.1.170). Catalysed by 3-isopropylmalate/(R)-2-methylmalate dehydratase large subunit: leuC.
- 2-(7'-Methylthio)heptylmalic acid <=> 3-(7'-Methylthio)heptylmalic acid (R08645, EC 4.2.1.170). Catalysed by 3-isopropylmalate/(R)-2-methylmalate dehydratase large subunit: leuC.

## Modules complete in this genome
- Valine/isoleucine biosynthesis, pyruvate => valine / 2-oxobutanoate => isoleucine (M00019)
- Citrate cycle, first carbon oxidation, oxaloacetate => 2-oxoglutarate (M00010)
- Isoleucine biosynthesis, pyruvate => 2-oxobutanoate (M00535)
- Leucine biosynthesis, 2-oxoisovalerate => 2-oxoisocaproate (M00432)
- Pyruvate oxidation, pyruvate => acetyl-CoA (M00307)
